# Microbial metabolism in diverse environments - Azotobacter vinelandii CA (part 1 of 3)
KEGG pathway avl01120
Organism: Azotobacter vinelandii CA (Prokaryotes > Bacteria > other Gammaproteobacteria > Azotobacter)
Projected from a reference pathway through KEGG orthologs, so not all of it need apply to this organism.
Class: Pathway map

Catechol meta-cleavage, catechol => acetyl-CoA / 4-methylcatechol => propanoyl-CoA (module M00569, complete in this genome)
(1) Catechol <=> 2-Hydroxymuconate semialdehyde. Catechol + Oxygen <=> 2-Hydroxymuconate semialdehyde (R00816, EC 1.13.11.2). Catalysed by catechol 2,3-dioxygenase: xylE (AvCA_08720), dmpB (AvCA_08800), lapB (AvCA_30770).
(2) 2-Hydroxymuconate semialdehyde <=> 2-Hydroxymuconate. 2-Hydroxymuconate semialdehyde + NAD+ + H2O <=> 2-Hydroxymuconate + NADH + H+ (R02762, EC 1.2.1.85). Catalysed by aminomuconate-semialdehyde/2-hydroxymuconate-6-semialdehyde dehydrogenase: xylG (AvCA_08730), lapC (AvCA_30620).
(3) 2-Hydroxymuconate <=> gamma-Oxalocrotonate (R03966, EC 5.3.2.6). Catalysed by 4-oxalocrotonate tautomerase: xylH (AvCA_08690), dmpI (AvCA_08790), lapI (AvCA_30590), AvCA_45080.
(4) gamma-Oxalocrotonate <=> 2-Hydroxy-2,4-pentadienoate. gamma-Oxalocrotonate <=> 2-Hydroxy-2,4-pentadienoate + CO2 (R02602, EC 4.1.1.77). Catalysed by 2-oxo-3-hexenedioate decarboxylase: xylI (AvCA_08680), lapH (AvCA_30600).
(5) 2-Hydroxy-2,4-pentadienoate <=> 4-Hydroxy-2-oxopentanoate. 2-Hydroxy-2,4-pentadienoate + H2O <=> 4-Hydroxy-2-oxopentanoate (R02601, EC 4.2.1.80). Catalysed by 2-keto-4-pentenoate hydratase: mhpD (AvCA_15110), AvCA_42150; 2-oxopent-4-enoate/cis-2-oxohex-4-enoate hydratase: xylJ (AvCA_08670), lapE (AvCA_30610).
(6) 4-Hydroxy-2-oxopentanoate <=> Pyruvate + Acetaldehyde. Acetaldehyde + Pyruvate <=> 4-Hydroxy-2-oxopentanoate (R00750, EC 4.1.3.39). Catalysed by 4-hydroxy 2-oxovalerate aldolase: xylK (AvCA_08740), mphE (AvCA_15130), AvCA_42120; 4-hydroxy-2-oxovalerate/4-hydroxy-2-oxohexanoate aldolase: lapG (AvCA_30570).
(7) Acetaldehyde <=> Acetyl-CoA. Acetaldehyde + CoA + NAD+ <=> Acetyl-CoA + NADH + H+ (R00228, EC 1.2.1.10). Catalysed by acetaldehyde dehydrogenase: xylQ (AvCA_08700), mhpF (AvCA_15120), AvCA_42130; acetaldehyde/propanal dehydrogenase: lapF (AvCA_30580).
(8) New starting compound: 4-Methylcatechol <=> 2-Hydroxy-5-methyl-cis,cis-muconic semialdehyde. 4-Methylcatechol + Oxygen <=> 2-Hydroxy-5-methyl-cis,cis-muconic semialdehyde (R05295, EC 1.13.11.2). Catalysed by catechol 2,3-dioxygenase: xylE, dmpB, lapB.
(9) 2-Hydroxy-5-methyl-cis,cis-muconic semialdehyde <=> 2-Hydroxy-5-methyl-cis,cis-muconate. 2-Hydroxy-5-methyl-cis,cis-muconic semialdehyde + NAD+ + H2O <=> 2-Hydroxy-5-methyl-cis,cis-muconate + NADH + H+ (R05353, EC 1.2.1.85). Catalysed by aminomuconate-semialdehyde/2-hydroxymuconate-6-semialdehyde dehydrogenase: xylG, lapC.
(10) 2-Hydroxy-5-methyl-cis,cis-muconate <=> 2-Oxo-5-methyl-cis-muconate (R05389, EC 5.3.2.6). Catalysed by 4-oxalocrotonate tautomerase: xylH, dmpI, lapI, AvCA_45080.
(11) 2-Oxo-5-methyl-cis-muconate <=> 2-Hydroxy-cis-hex-2,4-dienoate. 2-Oxo-5-methyl-cis-muconate <=> 2-Hydroxy-cis-hex-2,4-dienoate + CO2 (R05374, EC 4.1.1.77). Catalysed by 2-oxo-3-hexenedioate decarboxylase: xylI, lapH.
(12) 2-Hydroxy-cis-hex-2,4-dienoate <=> 4-Hydroxy-2-oxohexanoic acid. 2-Hydroxy-cis-hex-2,4-dienoate + H2O <=> 4-Hydroxy-2-oxohexanoic acid (R05864, EC 4.2.1.132). Catalysed by 2-oxopent-4-enoate/cis-2-oxohex-4-enoate hydratase: xylJ, lapE.
(13) 4-Hydroxy-2-oxohexanoic acid <=> Pyruvate + Propanal. Propanal + Pyruvate <=> 4-Hydroxy-2-oxohexanoic acid (R05298, EC 4.1.3.43). Catalysed by 4-hydroxy-2-oxovalerate/4-hydroxy-2-oxohexanoate aldolase: lapG.
(14) Propanal <=> Propanoyl-CoA. Propanal + NAD+ + CoA <=> Propanoyl-CoA + NADH + H+ (R09097, EC 1.2.1.87). Catalysed by acetaldehyde/propanal dehydrogenase: lapF.

Benzoate degradation, benzoate => catechol / methylbenzoate => methylcatechol (module M00551, complete in this genome)
(1) Benzoate <=> (1R,6S)-1,6-Dihydroxycyclohexa-2,4-diene-1-carboxylate. Benzoate + NADH + H+ + Oxygen <=> (1R,6S)-1,6-Dihydroxycyclohexa-2,4-diene-1-carboxylate + NAD+ (R05621, EC 1.14.12.10). Catalysed by benzoate/toluate 1,2-dioxygenase subunit alpha: benA (AvCA_08590); benzoate/toluate 1,2-dioxygenase subunit beta: benB (AvCA_08600); benzoate/toluate 1,2-dioxygenase reductase component: benC (AvCA_08610).
(2) (1R,6S)-1,6-Dihydroxycyclohexa-2,4-diene-1-carboxylate <=> Catechol. (1R,6S)-1,6-Dihydroxycyclohexa-2,4-diene-1-carboxylate + NAD+ <=> Catechol + NADH + CO2 + H+ (R00813, EC 1.3.1.25). Catalysed by dihydroxycyclohexadiene carboxylate dehydrogenase: benD (AvCA_08620).
(3) New starting compound: Toluate <=> cis-1,2-Dihydroxy-4-methylcyclohexa-3,5-diene-1-carboxylate. Toluate + Oxygen + NADH + H+ <=> cis-1,2-Dihydroxy-4-methylcyclohexa-3,5-diene-1-carboxylate + NAD+ (R05290, EC 1.14.12.-). Catalysed by benzoate/toluate 1,2-dioxygenase subunit alpha: benA; benzoate/toluate 1,2-dioxygenase subunit beta: benB; benzoate/toluate 1,2-dioxygenase reductase component: benC.
(4) cis-1,2-Dihydroxy-4-methylcyclohexa-3,5-diene-1-carboxylate <=> 4-Methylcatechol. cis-1,2-Dihydroxy-4-methylcyclohexa-3,5-diene-1-carboxylate + NAD+ <=> 4-Methylcatechol + CO2 + NADH + H+ (R05292, EC 1.3.1.67). Catalysed by dihydroxycyclohexadiene carboxylate dehydrogenase: benD.
(5) New starting compound: o-Toluate <=> 1,2-Dihydroxy-6-methylcyclohexa-3,5-dienecarboxylate. o-Toluate + Oxygen + NADH + H+ <=> 1,2-Dihydroxy-6-methylcyclohexa-3,5-dienecarboxylate + NAD+ (R05428, EC 1.14.12.-). Catalysed by benzoate/toluate 1,2-dioxygenase subunit alpha: benA; benzoate/toluate 1,2-dioxygenase subunit beta: benB; benzoate/toluate 1,2-dioxygenase reductase component: benC.
(6) 1,2-Dihydroxy-6-methylcyclohexa-3,5-dienecarboxylate <=> 2,3-Dihydroxytoluene. 1,2-Dihydroxy-6-methylcyclohexa-3,5-dienecarboxylate + NAD+ <=> 2,3-Dihydroxytoluene + NADH + CO2 + H+ (R05314, EC 1.3.1.68). Catalysed by dihydroxycyclohexadiene carboxylate dehydrogenase: benD.
(7) New starting compound: m-Methylbenzoate <=> 1,6-Dihydroxy-5-methylcyclohexa-2,4-dienecarboxylate. m-Methylbenzoate + NADH + Oxygen + H+ <=> 1,6-Dihydroxy-5-methylcyclohexa-2,4-dienecarboxylate + NAD+ (R05665, EC 1.14.12.-). Catalysed by benzoate/toluate 1,2-dioxygenase subunit alpha: benA; benzoate/toluate 1,2-dioxygenase subunit beta: benB; benzoate/toluate 1,2-dioxygenase reductase component: benC.
(8) 1,6-Dihydroxy-5-methylcyclohexa-2,4-dienecarboxylate <=> 2,3-Dihydroxytoluene. 1,6-Dihydroxy-5-methylcyclohexa-2,4-dienecarboxylate + NAD+ <=> 2,3-Dihydroxytoluene + CO2 + NADH + H+ (R05309, EC 1.3.1.-). Catalysed by dihydroxycyclohexadiene carboxylate dehydrogenase: benD.

Methylcitrate cycle (module M00982, complete in this genome)
(1) Oxaloacetate + Propanoyl-CoA <=> 2-Methylcitrate. 2-Methylcitrate + CoA <=> Propanoyl-CoA + Oxaloacetate + H2O (R00931, EC 2.3.3.5). Catalysed by 2-methylcitrate synthase: prpC (AvCA_23220).
(2) 2-Methylcitrate <=> 2-Methyl-trans-aconitate. 2-Methylcitrate <=> 2-Methyl-trans-aconitate + H2O (R11263, EC 4.2.1.117). Catalysed by 2-methylcitrate dehydratase (2-methyl-trans-aconitate forming): acnD (AvCA_23230).
(3) 2-Methyl-trans-aconitate <=> (Z)-But-2-ene-1,2,3-tricarboxylate (R11264, EC 5.3.3.-). Catalysed by 2-methylaconitate isomerase: prpF (AvCA_23250).
(4) (Z)-But-2-ene-1,2,3-tricarboxylate <=> (2S,3R)-3-Hydroxybutane-1,2,3-tricarboxylate. (2S,3R)-3-Hydroxybutane-1,2,3-tricarboxylate <=> (Z)-But-2-ene-1,2,3-tricarboxylate + H2O (R04425, EC 4.2.1.99). Catalysed by aconitate hydratase 2 / 2-methylisocitrate dehydratase: acnB (AvCA_23470); aconitate hydratase A / 2-methylisocitrate dehydratase: acnA (AvCA_20040).
(5) (2S,3R)-3-Hydroxybutane-1,2,3-tricarboxylate <=> Succinate. (2S,3R)-3-Hydroxybutane-1,2,3-tricarboxylate <=> Pyruvate + Succinate (R00409, EC 4.1.3.30). Catalysed by isocitrate/methylisocitrate lyase: AvCA_28420; methylisocitrate lyase: prpB (AvCA_23210).
(6) Succinate <=> Fumarate. Quinone + Succinate <=> Hydroquinone + Fumarate (R02164, EC 1.3.5.1). Catalysed by succinate dehydrogenase flavoprotein subunit: sdhA (AvCA_29790); succinate dehydrogenase iron-sulfur subunit: sdhB (AvCA_29780); succinate dehydrogenase cytochrome b subunit: sdhC (AvCA_29810); succinate dehydrogenase membrane anchor subunit: sdhD (AvCA_29800).
(7) Fumarate <=> (S)-Malate. (S)-Malate <=> Fumarate + H2O (R01082, EC 4.2.1.2). Catalysed by fumarate hydratase, class I: fumB (AvCA_38440); fumarate hydratase, class II: fumC (AvCA_27180), fumC2 (AvCA_34880).
(8) (S)-Malate <=> Oxaloacetate. (S)-Malate + Quinone <=> Oxaloacetate + Hydroquinone (R00361, EC 1.1.5.4). Catalysed by malate dehydrogenase (quinone): mqo (AvCA_04080), mqo2 (AvCA_41330).

Pentose phosphate pathway, non-oxidative phase, fructose-6P => ribose-5P (module M00007, complete in this genome)
(1) D-Fructose 6-phosphate + D-Glyceraldehyde 3-phosphate <=> D-Erythrose 4-phosphate + D-Xylulose 5-phosphate (R01067, EC 2.2.1.1). Catalysed by transketolase: tktA-3 (AvCA_05570), tktA-1 (AvCA_22150), tktA-2 (AvCA_27330).
(2) D-Erythrose 4-phosphate + D-Fructose 6-phosphate <=> Sedoheptulose 7-phosphate + D-Glyceraldehyde 3-phosphate. Sedoheptulose 7-phosphate + D-Glyceraldehyde 3-phosphate <=> D-Erythrose 4-phosphate + D-Fructose 6-phosphate (R08575, EC 2.2.1.2). Catalysed by transaldolase: talB-1 (AvCA_22140), talB-2 (AvCA_27340), talB-3 (AvCA_32700).
(3) Sedoheptulose 7-phosphate + D-Glyceraldehyde 3-phosphate <=> D-Ribose 5-phosphate + D-Xylulose 5-phosphate (R01641, EC 2.2.1.1). Catalysed by transketolase: tktA-3, tktA-1, tktA-2.
(4) D-Xylulose 5-phosphate <=> D-Ribulose 5-phosphate. D-Ribulose 5-phosphate <=> D-Xylulose 5-phosphate (R01529, EC 5.1.3.1). Catalysed by ribulose-phosphate 3-epimerase: rpe (AvCA_46660).
(5) D-Ribulose 5-phosphate <=> D-Ribose 5-phosphate. D-Ribose 5-phosphate <=> D-Ribulose 5-phosphate (R01056, EC 5.3.1.6). Catalysed by ribose 5-phosphate isomerase A: rpiA-1 (AvCA_22160), rpiA-2 (AvCA_48280); ribose 5-phosphate isomerase B: rpiB (AvCA_22120).

Entner-Doudoroff pathway, glucose-6P => glyceraldehyde-3P + pyruvate (module M00008, complete in this genome)
(1) beta-D-Glucose 6-phosphate <=> D-Glucono-1,5-lactone 6-phosphate. beta-D-Glucose 6-phosphate + NADP+ <=> D-Glucono-1,5-lactone 6-phosphate + NADPH + H+ (R02736, EC 1.1.1.363, 1.1.1.49). Catalysed by glucose-6-phosphate 1-dehydrogenase: zwf-4 (AvCA_02020), zwf-3 (AvCA_16620), zwf-2 (AvCA_17630), zwf-1 (AvCA_27260).
(2) D-Glucono-1,5-lactone 6-phosphate <=> 6-Phospho-D-gluconate. D-Glucono-1,5-lactone 6-phosphate + H2O <=> 6-Phospho-D-gluconate (R02035, EC 3.1.1.31). Catalysed by 6-phosphogluconolactonase: pgl-1 (AvCA_15710), pgl-2 (AvCA_17640); 6-phosphogluconolactonase: ybhE (AvCA_27450).
(3) 6-Phospho-D-gluconate <=> 2-Dehydro-3-deoxy-6-phospho-D-gluconate. 6-Phospho-D-gluconate <=> 2-Dehydro-3-deoxy-6-phospho-D-gluconate + H2O (R02036, EC 4.2.1.12). Catalysed by phosphogluconate dehydratase: edd-1 (AvCA_15680), edd-2 (AvCA_27280).
(4) 2-Dehydro-3-deoxy-6-phospho-D-gluconate <=> D-Glyceraldehyde 3-phosphate + Pyruvate (R05605, EC 4.1.2.14). Catalysed by 2-dehydro-3-deoxyphosphogluconate aldolase / (4S)-4-hydroxy-2-oxoglutarate aldolase: eda-2 (AvCA_15720), eda-1 (AvCA_27250), AvCA_34340.

Assimilatory sulfate reduction, sulfate => H2S (module M00176, complete in this genome)
(1) Sulfate <=> Adenylyl sulfate. ATP + Sulfate <=> Diphosphate + Adenylyl sulfate (R00529, EC 2.7.7.4). Catalysed by bifunctional enzyme CysN/CysC: cysN (AvCA_12980); sulfate adenylyltransferase subunit 2: cysD (AvCA_12970).
(2) Adenylyl sulfate <=> 3'-Phosphoadenylyl sulfate. ATP + Adenylyl sulfate <=> ADP + 3'-Phosphoadenylyl sulfate (R00509, EC 2.7.1.25). Catalysed by adenylylsulfate kinase: cysC2 (AvCA_00500), cysC1 (AvCA_16180), AvCA_24694; bifunctional enzyme CysN/CysC: cysN.
(3) 3'-Phosphoadenylyl sulfate <=> Sulfite. Thioredoxin + 3'-Phosphoadenylyl sulfate <=> Thioredoxin disulfide + Sulfite + Adenosine 3',5'-bisphosphate (R02021, EC 1.8.4.8). Catalysed by phosphoadenosine phosphosulfate reductase: cysH (AvCA_23150).
(4) Sulfite <=> Hydrogen sulfide. Hydrogen sulfide + 3 NADP+ + 3 H2O <=> Sulfite + 3 NADPH + 3 H+ (R00858, EC 1.8.1.2). Catalysed by sulfite reductase (NADPH) flavoprotein alpha-component: AvCA_12370, AvCA_12440; sulfite reductase (NADPH) hemoprotein beta-component: cysI (AvCA_27520).

Assimilatory nitrate reduction, nitrate => ammonia (module M00531, complete in this genome)
(1) Nitrate <=> Nitrite. Nitrite + Acceptor + H2O <=> Nitrate + Reduced acceptor (R00798, EC 1.7.99.-). Catalysed by assimilatory nitrate reductase catalytic subunit: nasB (AvCA_23350).
(2) Nitrite <=> Ammonia. Ammonia + 3 NAD+ + 2 H2O <=> Nitrite + 3 NADH + 3 H+ (R00787, EC 1.7.1.4). Catalysed by nitrite reductase [NAD(P)H] small subunit: AvCA_23360; nitrite reductase [NAD(P)H] large subunit: nasA (AvCA_23370). Alternatively: Ammonia + 3 NADP+ + 2 H2O <=> Nitrite + 3 NADPH + 3 H+ (R00789, EC 1.7.1.4). Catalysed by nitrite reductase [NAD(P)H] small subunit: AvCA_23360; nitrite reductase [NAD(P)H] large subunit: nasA.

Benzene degradation, benzene => catechol (module M00548, complete in this genome)
(1) Benzene <=> Phenol. Benzene + Oxygen + NADH + H+ <=> Phenol + NAD+ + H2O (R10042, EC 1.14.13.244). Catalysed by phenol/toluene 2-monooxygenase (NADH) P3/A3: dmpN (AvCA_08830), lapN (AvCA_30730); phenol/toluene 2-monooxygenase (NADH) P1/A1: dpmL (AvCA_08850), lapL (AvCA_30750); phenol/toluene 2-monooxygenase (NADH) P2/A2: dmpM (AvCA_08840), lapM (AvCA_30740); phenol/toluene 2-monooxygenase (NADH) P4/A4: dmpO (AvCA_08820), lapO (AvCA_30720); phenol/toluene 2-monooxygenase (NADH) P5/A5: dmpP (AvCA_08810), lapP (AvCA_30710); phenol/toluene 2-monooxygenase (NADH) P0/A0: dmpK (AvCA_08860), lapK (AvCA_30760).
(2) Phenol <=> Catechol. Phenol + Oxygen + NADH + H+ <=> Catechol + NAD+ + H2O (R10043, EC 1.14.13.244). Catalysed by phenol/toluene 2-monooxygenase (NADH) P3/A3: dmpN, lapN; phenol/toluene 2-monooxygenase (NADH) P1/A1: dpmL, lapL; phenol/toluene 2-monooxygenase (NADH) P2/A2: dmpM, lapM; phenol/toluene 2-monooxygenase (NADH) P4/A4: dmpO, lapO; phenol/toluene 2-monooxygenase (NADH) P5/A5: dmpP, lapP; phenol/toluene 2-monooxygenase (NADH) P0/A0: dmpK, lapK.

Phosphate acetyltransferase-acetate kinase pathway, acetyl-CoA => acetate (module M00579, complete in this genome)
(1) Acetyl-CoA <=> Acetyl phosphate. Acetyl-CoA + Orthophosphate <=> CoA + Acetyl phosphate (R00230, EC 2.3.1.8). Catalysed by phosphate acetyltransferase: pta-3 (AvCA_44020); phosphate acetyltransferase: pta-1 (AvCA_34550), pta-2 (AvCA_41130).
(2) Acetyl phosphate <=> Acetate. ATP + Acetate <=> ADP + Acetyl phosphate (R00315, EC 2.7.2.1). Catalysed by acetate kinase: ackA-1 (AvCA_34560), ackA-2 (AvCA_41120), ackA-3 (AvCA_44030).

CAM (Crassulacean acid metabolism), light (module M00169, complete in this genome)
(1) (S)-Malate <=> Pyruvate + CO2. (S)-Malate + NADP+ <=> Pyruvate + CO2 + NADPH + H+ (R00216, EC 1.1.1.40). Catalysed by malate dehydrogenase (oxaloacetate-decarboxylating)(NADP+): maeB2 (AvCA_43250), maeB (AvCA_45330).
(2) Pyruvate <=> Phosphoenolpyruvate. ATP + Pyruvate + Orthophosphate <=> AMP + Phosphoenolpyruvate + Diphosphate (R00206, EC 2.7.9.1). Catalysed by pyruvate, orthophosphate dikinase: ppdK (AvCA_17850).

Reductive pentose phosphate cycle (Calvin cycle) (module M00165, partly present)
(1) CO2 + D-Ribulose 1,5-bisphosphate <=> 3-Phospho-D-glycerate. Reaction R00024. No gene is listed for this step.
(2) 3-Phospho-D-glycerate <=> 3-Phospho-D-glyceroyl phosphate. ATP + 3-Phospho-D-glycerate <=> ADP + 3-Phospho-D-glyceroyl phosphate (R01512, EC 2.7.2.3). Catalysed by phosphoglycerate kinase: pgk (AvCA_05590).
(3) 3-Phospho-D-glyceroyl phosphate <=> D-Glyceraldehyde 3-phosphate. D-Glyceraldehyde 3-phosphate + Orthophosphate + NAD+ <=> 3-Phospho-D-glyceroyl phosphate + NADH + H+ (R01061, EC 1.2.1.12). Catalysed by glyceraldehyde 3-phosphate dehydrogenase (phosphorylating): gapB (AvCA_14580).
(4) D-Glyceraldehyde 3-phosphate <=> Glycerone phosphate (R01015, EC 5.3.1.1). Catalysed by triosephosphate isomerase (TIM): tpiA-2 (AvCA_45770), tpiA-3 (AvCA_49910), tpiA-1 (AvCA_49960).
(5) D-Glyceraldehyde 3-phosphate + Glycerone phosphate <=> D-Fructose 1,6-bisphosphate. D-Fructose 1,6-bisphosphate <=> Glycerone phosphate + D-Glyceraldehyde 3-phosphate (R01068, EC 4.1.2.13). Catalysed by fructose-bisphosphate aldolase, class II: fba (AvCA_05600).
(6) D-Fructose 1,6-bisphosphate <=> D-Fructose 6-phosphate. D-Fructose 1,6-bisphosphate + H2O <=> D-Fructose 6-phosphate + Orthophosphate (R00762, EC 3.1.3.11). Catalysed by fructose-1,6-bisphosphatase I: fbp (AvCA_45640).
(7) D-Fructose 6-phosphate + D-Glyceraldehyde 3-phosphate <=> D-Erythrose 4-phosphate + D-Xylulose 5-phosphate. Reaction R01067 (tktA-3, tktA-1, tktA-2), as in step 1 of module M00007.
(8) D-Erythrose 4-phosphate + Glycerone phosphate <=> Sedoheptulose 1,7-bisphosphate. Sedoheptulose 1,7-bisphosphate <=> Glycerone phosphate + D-Erythrose 4-phosphate (R01829, EC 4.1.2.13). Catalysed by fructose-bisphosphate aldolase, class II: fba.
(9) From the product of step 7: D-Erythrose 4-phosphate + D-Fructose 6-phosphate <=> Sedoheptulose 7-phosphate + D-Glyceraldehyde 3-phosphate. Reaction R08575 (talB-1, talB-2, talB-3), as in step 2 of module M00007.
(10) From the product of step 8: Sedoheptulose 1,7-bisphosphate <=> Sedoheptulose 7-phosphate. Reaction R01845. No gene is listed for this step.
(11) Sedoheptulose 7-phosphate + D-Glyceraldehyde 3-phosphate <=> D-Ribose 5-phosphate + D-Xylulose 5-phosphate. Reaction R01641 (tktA-3, tktA-1, tktA-2), as in step 3 of module M00007.
(12) D-Ribose 5-phosphate <=> D-Ribulose 5-phosphate. Reaction R01056 (rpiA-1, rpiA-2, rpiB), as in step 5 of module M00007.
(13) From the product of step 11: D-Xylulose 5-phosphate <=> D-Ribulose 5-phosphate. Reaction R01529 (rpe), as in step 4 of module M00007.
(14) D-Ribulose 5-phosphate <=> D-Ribulose 1,5-bisphosphate. Reaction R01523. No gene is listed for this step.

Pentose phosphate pathway (Pentose phosphate cycle) (module M00004, partly present)
(1) beta-D-Glucose 6-phosphate <=> D-Glucono-1,5-lactone 6-phosphate. Reaction R02736 (zwf-4, zwf-3, zwf-2, zwf-1), as in step 1 of module M00008. Alternatively: beta-D-Glucose 6-phosphate + NAD+ <=> D-Glucono-1,5-lactone 6-phosphate + NADH + H+ (R10907, EC 1.1.1.363). Catalysed by glucose-6-phosphate 1-dehydrogenase: zwf-4, zwf-3, zwf-2, zwf-1.
(2) D-Glucono-1,5-lactone 6-phosphate <=> 6-Phospho-D-gluconate. Reaction R02035 (pgl-1, pgl-2, ybhE), as in step 2 of module M00008.
(3) 6-Phospho-D-gluconate <=> D-Ribulose 5-phosphate. Reaction R01528 or R10221. No gene is listed for this step.
(4) D-Ribulose 5-phosphate <=> D-Xylulose 5-phosphate. Reaction R01529 (rpe), as in step 4 of module M00007.
(5) From the product of step 3: D-Ribulose 5-phosphate <=> D-Ribose 5-phosphate. Reaction R01056 (rpiA-1, rpiA-2, rpiB), as in step 5 of module M00007.
(6) D-Ribose 5-phosphate + D-Xylulose 5-phosphate <=> Sedoheptulose 7-phosphate + D-Glyceraldehyde 3-phosphate. Reaction R01641 (tktA-3, tktA-1, tktA-2), as in step 3 of module M00007.
(7) Sedoheptulose 7-phosphate + D-Glyceraldehyde 3-phosphate <=> D-Erythrose 4-phosphate + D-Fructose 6-phosphate. Reaction R08575 (talB-1, talB-2, talB-3), as in step 2 of module M00007.
(8) D-Erythrose 4-phosphate + D-Xylulose 5-phosphate <=> D-Fructose 6-phosphate + D-Glyceraldehyde 3-phosphate. Reaction R01067 (tktA-3, tktA-1, tktA-2), as in step 1 of module M00007.
(9) D-Fructose 6-phosphate <=> alpha-D-Glucose 6-phosphate. alpha-D-Glucose 6-phosphate <=> D-Fructose 6-phosphate (R13199, EC 5.3.1.9). Catalysed by glucose-6-phosphate isomerase: pgi (AvCA_16630), pgi2 (AvCA_17650), pgi3 (AvCA_42740).
(10) alpha-D-Glucose 6-phosphate <=> beta-D-Glucose 6-phosphate (R02739, EC 5.1.3.15, 5.3.1.9). Catalysed by glucose-6-phosphate 1-epimerase: AvCA_48620; glucose-6-phosphate isomerase: pgi, pgi2, pgi3.

Reductive citrate cycle (Arnon-Buchanan cycle) (module M00173, partly present)
(1) Acetyl-CoA <=> Pyruvate. Reaction R01196 or R10866. No gene is listed for this step.
(2) Pyruvate <=> Phosphoenolpyruvate. ATP + Pyruvate + H2O <=> AMP + Phosphoenolpyruvate + Orthophosphate (R00199, EC 2.7.9.2). Catalysed by pyruvate, water dikinase: ppsA (AvCA_23280). Alternatively: Reaction R00206 (ppdK), as in step 2 of module M00169.
(3) Phosphoenolpyruvate <=> Oxaloacetate. Orthophosphate + Oxaloacetate <=> H2O + Phosphoenolpyruvate + CO2 (R00345, EC 4.1.1.31). Catalysed by phosphoenolpyruvate carboxylase: ppc (AvCA_39300).
  Alternative to steps 2-3: Pyruvate <=> Oxaloacetate. ATP + Pyruvate + HCO3- <=> ADP + Orthophosphate + Oxaloacetate (R00344, EC 6.4.1.1). Catalysed by pyruvate carboxylase subunit A: pycA (AvCA_02050); pyruvate carboxylase subunit B: pycB (AvCA_02060).
(4) Oxaloacetate <=> (S)-Malate. Reaction R00342. No gene is listed for this step.
(5) (S)-Malate <=> Fumarate. Reaction R01082 (fumB, fumC, fumC2), as in step 7 of module M00982.
(6) Fumarate <=> Succinate. Reaction R02164 (sdhA, sdhB, sdhC, sdhD), as in step 6 of module M00982.
(7) Succinate <=> Succinyl-CoA. ATP + Succinate + CoA <=> ADP + Orthophosphate + Succinyl-CoA (R00405, EC 6.2.1.5). Catalysed by succinyl-CoA synthetase alpha subunit: sucC (AvCA_29730); succinyl-CoA synthetase beta subunit: AvCA_29740.
(8) Succinyl-CoA <=> 2-Oxoglutarate. Reaction R01197. No gene is listed for this step.
(9) 2-Oxoglutarate <=> Isocitrate. Isocitrate + NADP+ <=> 2-Oxoglutarate + CO2 + NADPH + H+ (R00267, EC 1.1.1.42). Catalysed by isocitrate dehydrogenase: icd (AvCA_28310).
(10) Isocitrate <=> cis-Aconitate. Isocitrate <=> cis-Aconitate + H2O (R01900, EC 4.2.1.3). Catalysed by aconitate hydratase: acnA; aconitate hydratase 2 / 2-methylisocitrate dehydratase: acnB.
(11) cis-Aconitate <=> Citrate. Citrate <=> cis-Aconitate + H2O (R01325, EC 4.2.1.3). Catalysed by aconitate hydratase: acnA; aconitate hydratase 2 / 2-methylisocitrate dehydratase: acnB.
(12) Citrate <=> (3S)-Citryl-CoA. Reaction R01322. No gene is listed for this step.
(13) (3S)-Citryl-CoA <=> Oxaloacetate + Acetyl-CoA. Reaction R00354. No gene is listed for this step.

Lysine degradation, bacteria, L-lysine => glutarate => succinate/acetyl-CoA (module M00957, partly present)
(1) L-Lysine <=> 5-Aminopentanamide. Reaction R00449. No gene is listed for this step.
(2) 5-Aminopentanamide <=> 5-Aminopentanoate. Reaction R02273. No gene is listed for this step.
(3) 5-Aminopentanoate <=> 5-Oxopentanoate. 5-Aminopentanoate + 2-Oxoglutarate <=> 5-Oxopentanoate + L-Glutamate (R02274, EC 2.6.1.48). Catalysed by 5-aminovalerate/4-aminobutyrate aminotransferase: gabT (AvCA_46670).
(4) 5-Oxopentanoate <=> Glutarate. 5-Oxopentanoate + NAD+ + H2O <=> Glutarate + NADH + H+ (R02401, EC 1.2.1.20). Catalysed by succinate-semialdehyde dehydrogenase / glutarate-semialdehyde dehydrogenase: AvCA_32220, gabD (AvCA_49080).
(5) Glutarate + 2-Oxoglutarate <=> (S)-2-Hydroxyglutarate + Succinate. Reaction R12216. No gene is listed for this step.
(6) (S)-2-Hydroxyglutarate <=> 2-Oxoglutarate. (S)-2-Hydroxyglutarate + Quinone <=> 2-Oxoglutarate + Hydroquinone (R12217, EC 1.1.5.13). Catalysed by (S)-2-hydroxyglutarate dehydrogenase: AvCA_26830.
(7) From the product of step 4: Glutarate <=> Glutaryl-CoA. Glutarate + Succinyl-CoA <=> Glutaryl-CoA + Succinate (R13035, EC 2.8.3.-). Catalysed by glutaryl-CoA transferase: AvCA_24920.
(8) Glutaryl-CoA <=> Crotonoyl-CoA. Glutaryl-CoA + Electron-transferring flavoprotein <=> Crotonoyl-CoA + Reduced electron-transferring flavoprotein + CO2 (R02488, EC 1.3.8.6). Catalysed by glutaryl-CoA dehydrogenase: AvCA_24930.
(9) Crotonoyl-CoA <=> (S)-3-Hydroxybutanoyl-CoA. (S)-3-Hydroxybutanoyl-CoA <=> Crotonoyl-CoA + H2O (R03026, EC 4.2.1.17). Catalysed by enoyl-CoA hydratase: AvCA_10710; 3-hydroxyacyl-CoA dehydrogenase / enoyl-CoA hydratase / 3-hydroxybutyryl-CoA epimerase / enoyl-CoA isomerase: fadB (AvCA_14440), fadB2 (AvCA_16390).
(10) (S)-3-Hydroxybutanoyl-CoA <=> Acetoacetyl-CoA. (S)-3-Hydroxybutanoyl-CoA + NAD+ <=> Acetoacetyl-CoA + NADH + H+ (R01975, EC 1.1.1.35). Catalysed by 3-hydroxyacyl-CoA dehydrogenase / enoyl-CoA hydratase / 3-hydroxybutyryl-CoA epimerase / enoyl-CoA isomerase: fadB, fadB2; 3-hydroxyacyl-CoA dehydrogenase: AvCA_17350.
(11) Acetoacetyl-CoA <=> Acetyl-CoA. 2 Acetyl-CoA <=> CoA + Acetoacetyl-CoA (R00238, EC 2.3.1.16, 2.3.1.9). Catalysed by acetyl-CoA C-acetyltransferase: AvCA_07370, aat1 (AvCA_14260), AvCA_16380, AvCA_17360, AvCA_22240, phbA (AvCA_23640), bktA (AvCA_51590); acetyl-CoA acyltransferase: AvCA_17360, fadA (AvCA_14450).

Trans-cinnamate degradation, trans-cinnamate => acetyl-CoA (module M00545, partly present)
(1) trans-Cinnamate <=> cis-3-(3-Carboxyethenyl)-3,5-cyclohexadiene-1,2-diol. Reaction R06783. No gene is listed for this step.
(2) cis-3-(3-Carboxyethenyl)-3,5-cyclohexadiene-1,2-diol <=> trans-2,3-Dihydroxycinnamate. Reaction R06785. No gene is listed for this step.
(3) From the substrate of step 1: trans-Cinnamate => trans-3-Hydroxycinnamate. Reaction R06781. No gene is listed for this step.
(4) trans-3-Hydroxycinnamate <=> trans-2,3-Dihydroxycinnamate. Reaction R06787. No gene is listed for this step.
(5) trans-2,3-Dihydroxycinnamate <=> 2-Hydroxy-6-ketononatrienedioate. trans-2,3-Dihydroxycinnamate + Oxygen <=> 2-Hydroxy-6-ketononatrienedioate (R06788, EC 1.13.11.16). Catalysed by 2,3-dihydroxyphenylpropionate 1,2-dioxygenase: mhpB (AvCA_15050).
(6) 2-Hydroxy-6-ketononatrienedioate <=> 2-Hydroxy-2,4-pentadienoate. 2-Hydroxy-6-ketononatrienedioate + H2O <=> 2-Hydroxy-2,4-pentadienoate + Fumarate (R06789, EC 3.7.1.14). Catalysed by 2-hydroxy-6-oxonona-2,4-dienedioate hydrolase: mphC (AvCA_15080).
(7) 2-Hydroxy-2,4-pentadienoate <=> 4-Hydroxy-2-oxopentanoate. Reaction R02601 (mhpD, AvCA_42150, xylJ, lapE), as in step 5 of module M00569.
(8) 4-Hydroxy-2-oxopentanoate <=> Acetaldehyde. Reaction R00750 (xylK, mphE, AvCA_42120, lapG), as in step 6 of module M00569.
(9) Acetaldehyde <=> Acetyl-CoA. Reaction R00228 (xylQ, mhpF, AvCA_42130, lapF), as in step 7 of module M00569.

Ectoine biosynthesis, aspartate => ectoine (module M00033, partly present)
(1) L-Aspartate <=> 4-Phospho-L-aspartate. ATP + L-Aspartate <=> ADP + 4-Phospho-L-aspartate (R00480, EC 2.7.2.4). Catalysed by aspartate kinase: lysC (AvCA_34450).
(2) 4-Phospho-L-aspartate <=> L-Aspartate 4-semialdehyde. L-Aspartate 4-semialdehyde + Orthophosphate + NADP+ <=> 4-Phospho-L-aspartate + NADPH + H+ (R02291, EC 1.2.1.11). Catalysed by aspartate-semialdehyde dehydrogenase: asd (AvCA_34250).
